# D-Amino acid metabolism - Achromobacter xylosoxidans NCTC10807
KEGG pathway axx00470
Organism: Achromobacter xylosoxidans NCTC10807 (Prokaryotes > Bacteria > Betaproteobacteria > Achromobacter)
Projected from a reference pathway through KEGG orthologs, so not all of it need apply to this organism.
Class: Metabolism > Metabolism of other amino acids

[Hydroxyproline degradation, trans-4-hydroxy-L-proline => 2-oxoglutarate (module M00948, partly present)]
(1) Hydroxyproline <=> cis-4-Hydroxy-D-proline. Reaction R03296. No gene is listed for this step.
(2) cis-4-Hydroxy-D-proline => 1-Pyrroline-4-hydroxy-2-carboxylate. Reaction R11428. No gene is listed for this step.
(3) 1-Pyrroline-4-hydroxy-2-carboxylate => 2,5-Dioxopentanoate. 1-Pyrroline-4-hydroxy-2-carboxylate + H2O <=> 2,5-Dioxopentanoate + Ammonia (R02280, EC 3.5.4.22). Catalysed by 1-pyrroline-4-hydroxy-2-carboxylate deaminase: dapA_1 (ERS451415_00740).
(4) 2,5-Dioxopentanoate => 2-Oxoglutarate. 2,5-Dioxopentanoate + NADP+ + H2O <=> 2-Oxoglutarate + NADPH + H+ (R00264, EC 1.2.1.26). Catalysed by 2,5-dioxopentanoate dehydrogenase: aldH (ERS451415_02953).

[Further reactions]
  D-Arginine => 5-Guanidino-2-oxopentanoate. D-Arginine + Acceptor + H2O <=> 5-Guanidino-2-oxopentanoate + Ammonia + Reduced acceptor (R11018, EC 1.4.99.6). Catalysed by D-arginine dehydrogenase: ERS451415_02882.
  D-Ornithine <=> 5-Amino-2-oxopentanoic acid. D-Ornithine + 2-Oxo acid <=> 5-Amino-2-oxopentanoic acid + D-Amino acid (R02459, EC 2.6.1.21). Catalysed by D-alanine transaminase: dat (ERS451415_06011).
  D-Arginine <=> 5-Guanidino-2-oxopentanoate. D-Arginine + 2-Oxo acid <=> 5-Guanidino-2-oxopentanoate + D-Amino acid (R02924, EC 2.6.1.21). Catalysed by D-alanine transaminase: dat.
  L-Alanine <=> D-Alanine (R00401, EC 5.1.1.1). Catalysed by alanine racemase: dadX_2 (ERS451415_03961), dadX_1 (ERS451415_00704).
  D-Alanine <=> Pyruvate. D-Alanine + 2-Oxoglutarate <=> Pyruvate + D-Glutamate (R01148, EC 2.6.1.21). Catalysed by D-alanine transaminase: dat.
  D-Alanine => D-Alanyl-D-alanine. ATP + 2 D-Alanine <=> ADP + Orthophosphate + D-Alanyl-D-alanine (R01150, EC 6.3.2.4). Catalysed by D-alanine-D-alanine ligase: ddl (ERS451415_00807).
  D-Alanine <=> Pyruvate. D-Amino acid + Pyruvate <=> 2-Oxo acid + D-Alanine (R01344, EC 2.6.1.21). Catalysed by D-alanine transaminase: dat.
  D-Alanine => O-D-Alanyl-poly(ribitol phosphate). ATP + D-Alanine + Poly(ribitol phosphate) <=> AMP + Diphosphate + O-D-Alanyl-poly(ribitol phosphate) (R02718, EC 6.1.1.13). Catalysed by D-alanine--poly(phosphoribitol) ligase subunit 1: dltA_2 (ERS451415_01589), dltA_1 (ERS451415_00644); D-alanine--poly(phosphoribitol) ligase subunit 2: ERS451415_01590, ERS451415_00640.
  L-Aspartate <=> D-Aspartate (R00491, EC 5.1.1.13). Catalysed by aspartate racemase: ERS451415_02747, ygeA (ERS451415_02173).
  D-Glutamate => UDP-N-acetylmuramoyl-L-alanyl-D-glutamate. ATP + UDP-N-acetylmuramoyl-L-alanine + D-Glutamate <=> ADP + Orthophosphate + UDP-N-acetylmuramoyl-L-alanyl-D-glutamate (R02783, EC 6.3.2.9). Catalysed by UDP-N-acetylmuramoylalanine--D-glutamate ligase: murD (ERS451415_00803).
  L-Glutamate <=> D-Glutamate (R00260, EC 5.1.1.3). Catalysed by glutamate racemase: murI (ERS451415_05037).
  D-Serine <=> Pyruvate. D-Serine <=> Pyruvate + Ammonia (R00221, EC 4.3.1.18). Catalysed by D-serine dehydratase: ERS451415_01252.
  D-Phenylalanine => Phenylpyruvate. D-Phenylalanine + H2O + Quinone <=> Phenylpyruvate + Ammonia + Hydroquinone (R01374, EC 1.4.5.1). Catalysed by D-amino-acid dehydrogenase: thiO_5 (ERS451415_02593), soxB (ERS451415_01962), thiO_3 (ERS451415_00564), thiO_4 (ERS451415_02155), ERS451415_04066.
  D-Phenylalanine <=> Phenylpyruvate. D-Phenylalanine + 2-Oxoglutarate <=> Phenylpyruvate + D-Glutamate (R01582, EC 2.6.1.21). Catalysed by D-alanine transaminase: dat.
  L-Proline <=> D-Proline (R01255, EC 5.1.1.4). Catalysed by proline racemase: ERS451415_04733.
  D-Threonine <=> Acetaldehyde + Glycine. D-Threonine <=> Glycine + Acetaldehyde (R08195, EC 4.1.2.42). Catalysed by D-threonine aldolase: ERS451415_00076.
  LL-2,6-Diaminoheptanedioate <=> meso-2,6-Diaminoheptanedioate (R02735, EC 5.1.1.7). Catalysed by diaminopimelate epimerase: dapF (ERS451415_05990).
  meso-2,6-Diaminoheptanedioate => L-Lysine. meso-2,6-Diaminoheptanedioate <=> L-Lysine + CO2 (R00451, EC 4.1.1.20). Catalysed by diaminopimelate decarboxylase: lysA_3 (ERS451415_06097), lysA_1 (ERS451415_01157), lysA_2 (ERS451415_03940).
  D-Lysine => 6-Amino-2-oxohexanoate. D-Lysine + 2-Oxo acid <=> 6-Amino-2-oxohexanoate + D-Amino acid (R02851, EC 2.6.1.21). Catalysed by D-alanine transaminase: dat.
